One subsystem of Parabacteroides_sp__ASF519_SEED_model (gregmedlock/bagm), a genome-scale metabolic model of Parabacteroides sp. ASF519: 13 reactions and 12 genes.
The model file names no subsystems; reactions are grouped by the subsystem or pathway that their identifiers have in BiGG, VMH, KEGG or MetaCyc, so a group may be only a fragment of its pathway.

1. N-Ribosylnicotinamide:orthophosphate ribosyltransferase, EC 2.4.2.1
   Phosphate + N-Ribosylnicotinamide <=> H+ + Nicotinamide + Ribose 1-phosphate  (cytosol_0)
   Genes: fig|1235803.3.peg.803 or fig|1235803.3.peg.5224

2. Nicotinate D-ribonucleoside:orthophosphate ribosyltransferase, EC 2.4.2.1
   Phosphate + Nicotinate D-ribonucleoside <=> H+ + Niacin + Ribose 1-phosphate  (cytosol_0)
   Genes: fig|1235803.3.peg.803 or fig|1235803.3.peg.5224

3. Nicotinate D ribonucleotide diphosphate phosphoribosyltransferase, EC 2.4.2.11
   Niacin + PRPP => PPi + Nicotinate ribonucleotide  (cytosol_0)
   Genes: unknown gene

4. ATP:nicotinamide-nucleotide adenylyltransferase, EC 2.7.7.1, 2.7.7.18
   ATP + Nicotinate ribonucleotide <=> PPi + Deamido-NAD  (cytosol_0)
   Genes: fig|1235803.3.peg.420 or fig|1235803.3.peg.1572 or fig|1235803.3.peg.420

5. Deamido-NAD+:L-glutamine amido-ligase (AMP-forming), EC 6.3.5.1
   H2O + ATP + L-Glutamine + Deamido-NAD => NAD + PPi + AMP + L-Glutamate + 2 H+  (cytosol_0)
   Genes: fig|1235803.3.peg.4014

6. deamido NAD plus ammonia ligase AMP forming, EC 6.3.1.5, 6.3.5.1
   ATP + NH3 + Deamido-NAD => NAD + PPi + AMP + 2 H+  (cytosol_0)
   Genes: fig|1235803.3.peg.4014

7. ATP:N-ribosylnicotinamide 5'-phosphotransferase, EC 2.7.1.22
   ATP + N-Ribosylnicotinamide <=> ADP + H+ + Nicotinamide ribonucleotide  (cytosol_0)
   Genes: fig|1235803.3.peg.1649

8. ATP:nicotinamide-nucleotide adenylyltransferase, EC 2.7.7.1, 2.7.7.18
   ATP + Nicotinamide ribonucleotide <=> NAD + PPi  (cytosol_0)
   Genes: fig|1235803.3.peg.1572 or fig|1235803.3.peg.420

9. ATP:NAD+ 2'-phosphotransferase, EC 2.7.1.23
   ATP + NAD <=> NADP + ADP + H+  (cytosol_0)
   Genes: fig|1235803.3.peg.3842

10. 2,6-dihydroxypseudooxynicotinehydrolase, EC 3.7.1.-, 3.7.1.19
   H2O + 2,6-Dihydroxypseudooxynicotine <=> H+ + 2,6-Dihydroxypyridine + 4-Methylaminobutyrate  (cytosol_0)
   Genes: fig|1235803.3.peg.5168

11. L aspartate oxygen oxidoreductase, EC 1.4.3.16
   O2 + L-Aspartate => H2O2 + H+ + Iminoaspartate  (cytosol_0)
   Genes: fig|1235803.3.peg.1894

12. glycerone phosphate iminosuccinate alkyltransferase cyclizing, EC 2.5.1.72
   Glycerone-phosphate + Iminoaspartate => 2 H2O + Phosphate + Quinolinate  (cytosol_0)
   Genes: fig|1235803.3.peg.1933

13. Nicotinate nucleotide pyrophosphate phosphoribosyltransferase carboxylating, EC 2.4.2.19
   H+ + PRPP + Quinolinate => CO2 + PPi + Nicotinate ribonucleotide  (cytosol_0)
   Genes: fig|1235803.3.peg.3274 or fig|1235803.3.peg.488

Genes: fig|1235803.3.peg.1933, fig|1235803.3.peg.4014, fig|1235803.3.peg.3274, fig|1235803.3.peg.488, fig|1235803.3.peg.420, fig|1235803.3.peg.1572, fig|1235803.3.peg.803, fig|1235803.3.peg.5224, fig|1235803.3.peg.1649, fig|1235803.3.peg.3842, fig|1235803.3.peg.5168, fig|1235803.3.peg.1894

Subsystem: Nicotinate and nicotinamide metabolism